Cardiolipin Biosynthesis CL(18:1(9Z)/20:5(5Z,8Z,11Z,14Z,17Z)/18:2(9Z,12Z)/16:0) (PW298850)

Organism: Mus musculus
Category: Metabolic
Propagated by homology from PW217479

Summary
Cardiolipin (CL) is an important component of the inner mitochondrial membrane where it constitutes about 20% of the total lipid composition. It is essential for the optimal function of numerous enzymes that are involved in mitochondrial energy metabolism (Wikipedia). Cardiolipin biosynthesis occurs mainly in the mitochondria, but there also exists an alternative synthesis route for CDP-diacylglycerol that takes place in the endoplasmic reticulum. This second route may supplement this pathway. All membrane-localized enzymes are coloured dark green in the image. First, dihydroxyacetone phosphate (or glycerone phosphate) from glycolysis is used by the cytosolic enzyme glycerol-3-phosphate dehydrogenase [NAD(+)] to synthesize sn-glycerol 3-phosphate. Second, the mitochondrial outer membrane enzyme glycerol-3-phosphate acyltransferase esterifies an acyl-group to the sn-1 position of sn-glycerol 3-phosphate to form 1-acyl-sn-glycerol 3-phosphate (lysophosphatidic acid or LPA). Third, the enzyme 1-acyl-sn-glycerol-3-phosphate acyltransferase converts LPA into phosphatidic acid (PA or 1,2-diacyl-sn-glycerol 3-phosphate) by esterifying an acyl-group to the sn-2 position of the glycerol backbone. PA is then transferred to the inner mitochondrial membrane to continue cardiolipin synthesis. Fourth, magnesium-dependent phosphatidate cytidylyltransferase catalyzes the conversion of PA into CDP-diacylglycerol. Fifth, CDP-diacylglycerol--glycerol-3-phosphate 3-phosphatidyltransferase synthesizes phosphatidylglycerophosphate (PGP). Sixth, phosphatidylglycerophosphatase and protein-tyrosine phosphatase dephosphorylates PGP to form phosphatidylglycerol (PG). Last, cardiolipin synthase catalyzes the synthesis of cardiolipin by transferring a phosphatidyl group from a second CDP-diacylglycerol to PG. It requires a divalent metal cation cofactor.

Reactions among these elements
1. Dihydroxyacetone phosphate + NADH => Glycerol 3-phosphate + NAD; catalysed by Glycerol-3-phosphate dehydrogenase [NAD(+)], cytoplasmic (Gpd1)
2. CDP-DG(18:1(9Z)/20:5(5Z,8Z,11Z,14Z,17Z)) + Glycerol 3-phosphate => PGP(18:1(9Z)/20:5(5Z,8Z,11Z,14Z,17Z)) + Cytidine monophosphate; catalysed by CDP-diacylglycerol--glycerol-3-phosphate 3-phosphatidyltransferase, mitochondrial
3. Oleoyl-CoA + Glycerol 3-phosphate => Coenzyme A + LysoPA(18:1(9Z)/0:0); catalysed by Glycerol-3-phosphate acyltransferase (Gpam), glycerol-3-phosphate acyltransferase
4. LysoPA(18:1(9Z)/0:0) + Eicosapentaenoyl-CoA => Coenzyme A + PA(18:1(9Z)/20:5(5Z,8Z,11Z,14Z,17Z)); catalysed by 1-Acyl-sn-glycerol-3-phosphate acyltransferase epsilon

Proteins
Glycerol-3-phosphate dehydrogenase [NAD(+)], cytoplasmic (Gpd1, P13707); Glycerol-3-phosphate dehydrogenase [NAD(+)], cytoplasmic (Gpd1, Q5DTS5); 1-Acyl-sn-glycerol-3-phosphate acyltransferase epsilon (Agpat5, Q9D1E8); 1-acyl-sn-glycerol-3-phosphate acyltransferase epsilon (Agpat5, Q8CGN6); Phosphatidate cytidylyltransferase 2 (Cds2, Q99L43); Phosphatidate cytidylyltransferase 2 (Cds2, Q6NSU1); CDP-diacylglycerol--glycerol-3-phosphate 3-phosphatidyltransferase, mitochondrial (Pgs1, Q8BHF7); CDP-diacylglycerol--glycerol-3-phosphate 3-phosphatidyltransferase, mitochondrial (Pgs1, Q8R4R7); Phosphatidylglycerophosphatase and protein-tyrosine phosphatase 1 (Ptpmt1, Q66GT5); Phosphatidylglycerophosphatase and protein-tyrosine phosphatase 1 (Ptpmt1, Q9D622); Glycerol-3-phosphate acyltransferase; Cardiolipin synthase

Genes in the diagram
Gpam, Crls1

Metabolites
CDP-DG(18:1(9Z)/20:5(5Z,8Z,11Z,14Z,17Z)); CDP-DG(18:2(9Z,12Z)/16:0); Coenzyme A; Cytidine monophosphate; Cytidine triphosphate; Dihydroxyacetone phosphate; Eicosapentaenoyl-CoA; Glycerol 3-phosphate; Hydrogen Ion; LysoPA(18:1(9Z)/0:0); NAD; NADH; Oleoyl-CoA; PA(18:1(9Z)/20:5(5Z,8Z,11Z,14Z,17Z)); PG(16:0/16:0); PGP(18:1(9Z)/20:5(5Z,8Z,11Z,14Z,17Z)); Phosphate; Pyrophosphate; Water